# Fructose and mannose metabolism - Saccharolobus solfataricus SULA
KEGG pathway ssoa00051
Organism: Saccharolobus solfataricus SULA (Prokaryotes > Archaea > Thermoproteota > Saccharolobus)
Genes are placed on KEGG's reference pathway by orthology. The organism may not use every step.
Class: Metabolism > Carbohydrate metabolism

[GDP-Man biosynthesis, Fru-6P => GDP-Man (module M01000, complete in this genome)]
Step 1: D-Fructose 6-phosphate <=> D-Mannose 6-phosphate. D-Mannose 6-phosphate <=> D-Fructose 6-phosphate (R00772, EC 5.3.1.8). Catalysed by glucose/mannose-6-phosphate isomerase: SULA_0094.
Step 2: D-Mannose 6-phosphate <=> D-Mannose 1-phosphate (R01818, EC 5.4.2.8). Catalysed by phosphomannomutase / phosphoglucomutase: glmM (SULA_1224).
Step 3: D-Mannose 1-phosphate => GDP-mannose. GTP + D-Mannose 1-phosphate <=> Diphosphate + GDP-mannose (R00885, EC 2.7.7.13). Catalysed by mannose-1-phosphate guanylyltransferase: SULA_1336.

[Further reactions]
* D-Fructose 1,6-bisphosphate => D-Fructose 6-phosphate. D-Fructose 1,6-bisphosphate + H2O <=> D-Fructose 6-phosphate + Orthophosphate (R00762, EC 3.1.3.11). Catalysed by fructose 1,6-bisphosphate aldolase/phosphatase: SULA_1304.
* D-Fructose 1,6-bisphosphate <=> D-Glyceraldehyde 3-phosphate. D-Fructose 1,6-bisphosphate <=> Glycerone phosphate + D-Glyceraldehyde 3-phosphate (R01068, EC 4.1.2.13). Catalysed by fructose 1,6-bisphosphate aldolase/phosphatase: SULA_1304; fructose-bisphosphate aldolase, class I: SULA_0995.
* D-Glyceraldehyde 3-phosphate <=> Glycerone phosphate (R01015, EC 5.3.1.1). Catalysed by triosephosphate isomerase (TIM): tpiA (SULA_0396).
* D-Fructose 1-phosphate <=> Glycerone phosphate + D-Glyceraldehyde (R02568, EC 4.1.2.13). Catalysed by fructose 1,6-bisphosphate aldolase/phosphatase: SULA_1304; fructose-bisphosphate aldolase, class I: SULA_0995.
* L-Rhamnonate => 2-Dehydro-3-deoxy-L-rhamnonate. L-Rhamnonate <=> 2-Dehydro-3-deoxy-L-rhamnonate + H2O (R03774, EC 4.2.1.90). Catalysed by L-rhamnonate dehydratase: SULA_2291.
* D-Sorbitol <=> D-Fructose. D-Sorbitol + NAD+ <=> D-Fructose + NADH + H+ (R00875, EC 1.1.1.14). Catalysed by L-iditol 2-dehydrogenase: SULA_1003.

[Modules complete in this genome]
* GDP-Man biosynthesis, Fru-6P => GDP-Man (M01000)
